SRR9220487.asm1 (Gibbons-Lab/2021_microbiome_course_data): Cell Envelope Biosynthesis
Organism: an organism or community that the file does not name
53 reactions and 38 genes.
The model file names no subsystems; reactions are grouped by the subsystem or pathway that their identifiers have in BiGG, VMH, KEGG or MetaCyc, so a group may be only a fragment of its pathway.

- (R)-3-Hydroxyoctanoyl-[acyl-carrier protein] -> H2O + Trans-Oct-2-enoyl-[acyl-carrier protein] in the cytosol. 3-hydroxyacyl-[acyl-carrier-protein] dehydratase (n-C8:0) (EC 2.3.1.-, 2.3.1.85, 2.3.1.86, 4.2.1.58, 4.2.1.59, 4.2.1.61), encoded by k141_114_40 or k141_25_81.
- H+ + NADH + Trans-Oct-2-enoyl-[acyl-carrier protein] -> NAD+ + Octanoyl-ACP (n-C8:0ACP) in the cytosol. Enoyl-[acyl-carrier-protein] reductase (NADH) (n-C8:0) (EC 2.3.1.-), encoded by k141_120_78.
- H2O + Octanoyl-ACP (n-C8:0ACP) -> Acyl carrier protein + H+ + Octanoate (n-C8:0) in the cytosol. Fatty-acyl-ACP hydrolase (EC 3.1.2.21), encoded by k141_121_99.
- Acyl carrier protein + ATP + Tetradecenoate (n-C14:1) -> AMP + Diphosphate + Cis-tetradec-7-enoyl-[acyl-carrier protein] (n-C14:1) in the cytosol. Acyl-[acyl-carrier-protein] synthetase  (n-C14:1) (EC 6.2.1.20), encoded by k141_153_176 or (k141_13_59 and k141_153_176).
- H2O + Cis-tetradec-7-enoyl-[acyl-carrier protein] (n-C14:1) -> Acyl carrier protein + H+ + Tetradecenoate (n-C14:1) in the cytosol. Fatty-acyl-ACP hydrolase (EC 3.1.2.14), encoded by k141_121_99.
- Acyl carrier protein + ATP + Hexadecenoate (n-C16:1) -> AMP + Cis-hexadec-9-enoyl-[acyl-carrier protein] (n-C16:1) + Diphosphate in the cytosol. Acyl-[acyl-carrier-protein] synthetase  (n-C16:1), encoded by k141_153_176 or (k141_13_59 and k141_153_176).
- H2O + Cis-hexadec-9-enoyl-[acyl-carrier protein] (n-C16:1) -> Acyl carrier protein + H+ + Hexadecenoate (n-C16:1) in the cytosol. Fatty-acyl-ACP hydrolase (EC 3.1.2.14), encoded by k141_121_99.
- Acyl carrier protein + ATP + Dodecanoate (n-C12:0) -> AMP + Dodecanoyl-ACP (n-C12:0ACP) + Diphosphate in the cytosol. Acyl-[acyl-carrier-protein] synthetase  (n-C12:0) (EC 6.2.1.), encoded by k141_153_176 or (k141_13_59 and k141_153_176).
- Dodecanoyl-ACP (n-C12:0ACP) + H2O -> Acyl carrier protein + Dodecanoate (n-C12:0) + H+ in the cytosol. Fatty-acyl-ACP hydrolase (EC 3.1.2.21), encoded by k141_121_99.
- Acyl carrier protein + ATP + Octanoate (n-C8:0) -> AMP + Octanoyl-ACP (n-C8:0ACP) + Diphosphate in the cytosol. Acyl-[acyl-carrier-protein] synthetase  (n-C8:0) (EC 6.2.1.), encoded by k141_153_176 or (k141_13_59 and k141_153_176).
- H+ + NADPH + Trans-Oct-2-enoyl-[acyl-carrier protein] -> NADP+ + Octanoyl-ACP (n-C8:0ACP) in the cytosol. Enoyl-[acyl-carrier-protein] reductase (NADPH) (n-C8:0) (EC 2.3.1.86), encoded by k141_120_78.
- 2 D-Alanine + ATP <-> ADP + D-Alanyl-D-alanine + H+ + Phosphate in the cytosol. D-alanine-D-alanine ligase (reversible) (EC 6.3.2.4), encoded by k141_119_12 or k141_51_47.
- D-Alanyl-D-alanine + ATP + UDP-N-acetylmuramoyl-L-alanyl-D-gamma-glutamyl-meso-2,6-diaminopimelate -> ADP + H+ + Phosphate + UDP-N-acetylmuramoyl-L-alanyl-D-glutamyl-meso-2,6-diaminopimeloyl-D-alanyl-D-alanine in the cytosol. UDP-N-acetylmuramoyl-L-alanyl-D-glutamyl-meso-2,6-diaminopimeloyl-D-alanyl-D-alanine synthetase (EC 6.3.2.10), encoded by k141_51_53.
- Undecaprenyl phosphate + UDP-N-acetylmuramoyl-L-alanyl-D-glutamyl-meso-2,6-diaminopimeloyl-D-alanyl-D-alanine -> Undecaprenyl-diphospho-N-acetylmuramoyl-L-alanyl-D-glutamyl-meso-2,6-diaminopimeloyl-D-alanyl-D-alanine + UMP in the cytosol. Phospho-N-acetylmuramoyl-pentapeptide-transferase (meso-2,6-diaminopimelate) (EC 2.7.8.13), encoded by k141_51_52.
- UDP-N-acetyl-D-glucosamine + Undecaprenyl-diphospho-N-acetylmuramoyl-L-alanyl-D-glutamyl-meso-2,6-diaminopimeloyl-D-alanyl-D-alanine -> H+ + Undecaprenyl-diphospho-N-acetylmuramoyl-(N-acetylglucosamine)-L-ala-D-glu-meso-2,6-diaminopimeloyl-D-ala-D-ala + UDP in the cytosol. UDP-N-acetylglucosamine-N-acetylmuramyl-(pentapeptide)pyrophosphoryl-undecaprenol N-acetylglucosamine transferase (EC 2.4.1.227), encoded by k141_51_49.
- Ethanolamine -> Acetaldehyde + Ammonium in the cytosol. Ethanolamine ammonia-lyase (EC 4.3.1.7), encoded by k141_122_37 or (k141_122_36 and k141_122_37).
- ATP [cytosol] + CoA [cytosol] + Decanoate (n-C10:0) [periplasm] + H+ [periplasm] -> AMP [cytosol] + Decanoyl-CoA (n-C10:0CoA) [cytosol] + H+ [cytosol] + Diphosphate [cytosol]. Fatty-acid-CoA ligase (decanoate transport via vectoral Co-A coupling), encoded by k141_149_96 or k141_45_121 or k141_91_14.
- Decanoyl-CoA (n-C10:0CoA) + H2O -> CoA + Decanoate (n-C10:0) + H+ in the cytosol. Fatty-acid-CoA thioesterase (decanoate) (EC 3.1.2.2), encoded by k141_121_47.
- ATP [cytosol] + CoA [cytosol] + Dodecanoate (n-C12:0) [periplasm] + H+ [periplasm] -> AMP [cytosol] + Dodecanoyl-CoA (n-C12:0CoA) [cytosol] + H+ [cytosol] + Diphosphate [cytosol]. Fatty-acid-CoA ligase (dodecanoate transport via vectoral Co-A coupling), encoded by k141_149_96 or k141_45_121 or k141_91_14.
- Dodecanoyl-CoA (n-C12:0CoA) + H2O -> CoA + Dodecanoate (n-C12:0) + H+ in the cytosol. Fatty-acid-CoA thioesterase (dodecanoate) (EC 3.1.2.2), encoded by k141_121_47.
- ATP [cytosol] + CoA [cytosol] + H+ [periplasm] + Tetradecanoate (n-C14:0) [periplasm] -> AMP [cytosol] + H+ [cytosol] + Diphosphate [cytosol] + Tetradecanoyl-CoA (n-C14:0CoA) [cytosol]. Fatty-acid-CoA ligase (tetradecanoate transport via vectoral Co-A coupling), encoded by k141_149_96 or k141_45_121 or k141_91_14.
- H2O + Tetradecanoyl-CoA (n-C14:0CoA) -> CoA + H+ + Tetradecanoate (n-C14:0) in the cytosol. Fatty-acid-CoA thioesterase (tetradecanoate) (EC 3.1.2.2), encoded by k141_121_47.
- ATP [cytosol] + CoA [cytosol] + H+ [periplasm] + Tetradecenoate (n-C14:1) [periplasm] -> AMP [cytosol] + H+ [cytosol] + Diphosphate [cytosol] + Tetradecenoyl-CoA (n-C14:1CoA) [cytosol]. Fatty-acid-CoA ligase (tetradecenoate transport via vectoral Co-A coupling), encoded by k141_149_96 or k141_45_121 or k141_91_14.
- H2O + Tetradecenoyl-CoA (n-C14:1CoA) -> CoA + H+ + Tetradecenoate (n-C14:1) in the cytosol. Fatty-acid-CoA thioesterase (tetradecenoate), encoded by k141_121_47.
- ATP [cytosol] + CoA [cytosol] + H+ [periplasm] + Hexadecanoate (n-C16:0) [periplasm] -> AMP [cytosol] + H+ [cytosol] + Palmitoyl-CoA (n-C16:0CoA) [cytosol] + Diphosphate [cytosol]. Fatty-acid-CoA ligase (hexadecanoate transport via vectoral Co-A coupling), encoded by k141_149_96 or k141_45_121 or k141_91_14.
- H2O + Palmitoyl-CoA (n-C16:0CoA) -> CoA + H+ + Hexadecanoate (n-C16:0) in the cytosol. Fatty-acid-CoA thioesterase (hexadecanoate) (EC 3.1.2.2, 3.1.2.22), encoded by k141_121_47.
- ATP [cytosol] + CoA [cytosol] + H+ [periplasm] + Hexadecenoate (n-C16:1) [periplasm] -> AMP [cytosol] + H+ [cytosol] + Hexadecenoyl-CoA (n-C16:1CoA) [cytosol] + Diphosphate [cytosol]. Fatty-acid-CoA ligase (hexadecenoate transport via vectoral Co-A coupling), encoded by k141_149_96 or k141_45_121 or k141_91_14.
- H2O + Hexadecenoyl-CoA (n-C16:1CoA) -> CoA + H+ + Hexadecenoate (n-C16:1) in the cytosol. Fatty-acid-CoA thioesterase (hexadecenoate), encoded by k141_121_47.
- ATP [cytosol] + CoA [cytosol] + H+ [periplasm] + Octadecanoate (n-C18:0) [periplasm] -> AMP [cytosol] + H+ [cytosol] + Diphosphate [cytosol] + Stearoyl-CoA (n-C18:0CoA) [cytosol]. Fatty-acid-CoA ligase (octadecanoate transport via vectoral Co-A coupling), encoded by k141_149_96 or k141_45_121 or k141_91_14.
- H2O + Stearoyl-CoA (n-C18:0CoA) -> CoA + H+ + Octadecanoate (n-C18:0) in the cytosol. Fatty-acid-CoA thioesterase (octadecanoate) (EC 3.1.2.2), encoded by k141_121_47.
- ATP [cytosol] + CoA [cytosol] + H+ [periplasm] + Octadecenoate (n-C18:1) [periplasm] -> AMP [cytosol] + H+ [cytosol] + Octadecenoyl-CoA (n-C18:1CoA) [cytosol] + Diphosphate [cytosol]. Fatty-acid-CoA ligase (octadecenoate transport via vectoral Co-A coupling), encoded by k141_149_96 or k141_45_121 or k141_91_14.
- H2O + Octadecenoyl-CoA (n-C18:1CoA) -> CoA + H+ + Octadecenoate (n-C18:1) in the cytosol. Fatty-acid-CoA thioesterase (octadecenoate), encoded by k141_121_47.
- ATP [cytosol] + CoA [cytosol] + H+ [periplasm] + Hexanoate (n-C6:0) [periplasm] -> AMP [cytosol] + H+ [cytosol] + Hexanoyl-CoA (n-C6:0CoA) [cytosol] + Diphosphate [cytosol]. Fatty-acid-CoA ligase (hexanoate transport via vectoral Co-A coupling), encoded by k141_149_96 or k141_45_121 or k141_91_14.
- H2O + Hexanoyl-CoA (n-C6:0CoA) -> CoA + H+ + Hexanoate (n-C6:0) in the cytosol. Fatty-acid-CoA thioesterase (hexanoate), encoded by k141_121_47.
- ATP [cytosol] + CoA [cytosol] + H+ [periplasm] + Octanoate (n-C8:0) [periplasm] -> AMP [cytosol] + H+ [cytosol] + Octanoyl-CoA (n-C8:0CoA) [cytosol] + Diphosphate [cytosol]. Fatty-acid-CoA ligase (octanoate transport via vectoral Co-A coupling), encoded by k141_149_96 or k141_45_121 or k141_91_14.
- H2O + Octanoyl-CoA (n-C8:0CoA) -> CoA + H+ + Octanoate (n-C8:0) in the cytosol. Fatty-acid-CoA thioesterase (octanoate), encoded by k141_121_47.
- Acetyl-CoA + D-Glucosamine 1-phosphate -> N-Acetyl-D-glucosamine 1-phosphate + CoA + H+ in the cytosol. Glucosamine-1-phosphate N-acetyltransferase (EC 2.3.1.157, 2.3.1.4), encoded by k141_79_69.
- N-Acetyl-D-glucosamine 1-phosphate + H+ + UTP -> Diphosphate + UDP-N-acetyl-D-glucosamine in the cytosol. UDP-N-acetylglucosamine diphosphorylase (EC 2.7.7.23), encoded by k141_79_69.
- Phosphoenolpyruvate + UDP-N-acetyl-D-glucosamine -> Phosphate + UDP-N-acetyl-3-O-(1-carboxyvinyl)-D-glucosamine in the cytosol. UDP-N-acetylglucosamine 1-carboxyvinyltransferase (EC 2.5.1.7), encoded by k141_33_216.
- H+ + NADPH + UDP-N-acetyl-3-O-(1-carboxyvinyl)-D-glucosamine -> NADP+ + UDP-N-acetylmuramate in the cytosol. UDP-N-acetylenolpyruvoylglucosamine reductase (EC 1.3.1.98), encoded by k141_27_1 or k141_33_7.
- L-Alanine + ATP + UDP-N-acetylmuramate -> ADP + H+ + Phosphate + UDP-N-acetylmuramoyl-L-alanine in the cytosol. UDP-N-acetylmuramoyl-L-alanine synthetase (EC 6.3.2.8), encoded by k141_24_153 or k141_51_48.
- ATP + D-Glutamate + UDP-N-acetylmuramoyl-L-alanine -> ADP + H+ + Phosphate + UDP-N-acetylmuramoyl-L-alanyl-D-glutamate in the cytosol. UDP-N-acetylmuramoyl-L-alanyl-D-glutamate synthetase (EC 6.3.2.9), encoded by k141_51_51.
- Meso-2,6-Diaminoheptanedioate + ATP + UDP-N-acetylmuramoyl-L-alanyl-D-glutamate -> ADP + H+ + Phosphate + UDP-N-acetylmuramoyl-L-alanyl-D-gamma-glutamyl-meso-2,6-diaminopimelate in the cytosol. UDP-N-acetylmuramoyl-L-alanyl-D-glutamyl-meso-2,6-diaminopimelate synthetase (EC 6.3.2.13), encoded by k141_51_54.
- D-Glucose 1-phosphate + H+ + UTP -> Diphosphate + UDPglucose in the cytosol. UTP-glucose-1-phosphate uridylyltransferase (irreversible) (EC 2.7.7.64, 2.7.7.9), encoded by k141_152_38 or k141_94_24.
- D-Fructose 6-phosphate + L-Glutamine -> D-Glucosamine 6-phosphate + L-Glutamate in the cytosol. Glutamine-fructose-6-phosphate transaminase (EC 2.6.1.16), encoded by k141_79_68.
- D-Glucosamine 1-phosphate <-> D-Glucosamine 6-phosphate in the cytosol. Phosphoglucosamine mutase (EC 5.4.2.10), encoded by k141_33_203.
- D-Glutamate <-> L-Glutamate in the cytosol. Glutamate racemase (EC 5.1.1.3), encoded by k141_18_36.
- H2O + 1D-myo-Inositol 1-phosphate -> Myo-Inositol + Phosphate in the cytosol. Myo-inositol 1-phosphatase (EC 3.1.3.25), encoded by k141_122_127 or k141_24_170.
- H2O + Undecaprenyl diphosphate -> H+ + Phosphate + Undecaprenyl phosphate in the cytosol. Undecaprenyl-diphosphatase, encoded by k141_120_89 or k141_33_90 or k141_99_135.
- H2O + Undecaprenyl diphosphate -> H+ + Phosphate + Undecaprenyl phosphate in the extracellular space. Undecaprenyl-diphosphatase (periplasm), encoded by k141_33_90.
- GDP-D-mannose + H2O -> GDP + H+ + D-Mannose in the cytosol. GDP-mannose mannosyl hydrolase, encoded by k141_32_133.
- GDP-D-mannose + H2O -> GMP + 2 H+ + D-Mannose 1-phosphate in the cytosol. GDP-mannose phyrophosphatase (EC 3.6.1.-, 3.6.1.21), encoded by k141_122_54.
- GDP + H+ + D-Mannose 1-phosphate -> GDP-D-mannose + Phosphate in the cytosol. Mannose-1-phosphate guanylyltransferase (GDP) (EC 2.7.7.22), encoded by k141_32_131 or k141_94_24.